Phenylalanine metabolism in Ruminococcus torques L2-14
Subsystem of AGORA 1.03 Ruminococcus torques L2-14, a genome-scale metabolic model of Ruminococcus torques L2-14. It holds 11 reactions and 13 genes.

1. 3-deoxy-D-arabino-heptulosonate 7-phosphate synthetase (DDPA), EC 2.5.1.54
   D-Erythrose 4-phosphate + Water + Phosphoenolpyruvate -> 2-Dehydro-3-deoxy-D-arabino-heptonate 7-phosphate + hydrogenphosphate  (cytosol)
   Genes: 657313.3.peg.2491 and 657313.3.peg.2621

2. 3-dehydroquinate synthase (DHQS), EC 4.2.3.4
   2-Dehydro-3-deoxy-D-arabino-heptonate 7-phosphate -> 3-Dehydroquinate + hydrogenphosphate  (cytosol)
   Genes: 657313.3.peg.2490

3. 3-dehydroquinate dehydratase, irreversible (DHQTi), EC 4.2.1.10
   3-Dehydroquinate -> 3-Dehydroshikimate + Water  (cytosol)
   Genes: 657313.3.peg.1313

4. shikimate dehydrogenase (SHK3Dr), EC 1.1.1.25, 1.1.1.282
   3-Dehydroshikimate + proton + Nicotinamide adenine dinucleotide phosphate - reduced <-> Nicotinamide adenine dinucleotide phosphate + Shikimate  (cytosol)
   Genes: 657313.3.peg.2228 or 657313.3.peg.3124

5. shikimate kinase (SHKK), EC 2.7.1.71
   ATP + Shikimate -> ADP + proton + Shikimate 5-phosphate  (cytosol)
   Genes: 657313.3.peg.2913 or 657313.3.peg.3125

6. 3-phosphoshikimate 1-carboxyvinyltransferase (PSCVT), EC 2.5.1.19
   Phosphoenolpyruvate + Shikimate 5-phosphate <-> 5-O-(1-Carboxyvinyl)-3-phosphoshikimate + hydrogenphosphate  (cytosol)
   Genes: 657313.3.peg.155

7. chorismate synthase (CHORS), EC 4.2.3.5
   5-O-(1-Carboxyvinyl)-3-phosphoshikimate -> chorismate + hydrogenphosphate  (cytosol)
   Genes: 657313.3.peg.1827

8. chorismate mutase (CHORM), EC 5.4.99.5
   chorismate -> Prephenate  (cytosol)
   Genes: 657313.3.peg.2625 or 657313.3.peg.3125

9. L-arogenate:2-oxoglutarate aminotransferase (LARGNAT)
   L-Arogenate + Oxaloacetate <-> L-aspartate(1-) + Prephenate  (cytosol)
   Genes: 657313.3.peg.1621

10. prephenate dehydratase (PPNDH), EC 4.2.1.51, 4.2.1.91
   proton + Prephenate -> carbon dioxide + Water + keto-phenylpyruvate  (cytosol)
   Genes: 657313.3.peg.2625

11. Phenylalanine Transaminase (PHETA1), EC 2.6.1.1, 2.6.1.5, 2.6.1.57
   2-Oxoglutarate + L-phenylalanine <-> L-glutamate(1-) + keto-phenylpyruvate  (cytosol)
   Genes: 657313.3.peg.1622

Genes: 657313.3.peg.2625, 657313.3.peg.3125, 657313.3.peg.1827, 657313.3.peg.2491, 657313.3.peg.2621, 657313.3.peg.2490, 657313.3.peg.1313, 657313.3.peg.1621, 657313.3.peg.1622, 657313.3.peg.155, 657313.3.peg.2228, 657313.3.peg.3124, 657313.3.peg.2913